Organism: Mus musculus
Category: Metabolic

## Description
A triglyceride (TG, triacylglycerol, TAG, or triacylglyceride) is an ester derived from glycerol and three fatty acids. Triglycerides are the main constituents of body fat in humans and other animals, as well as vegetable fat. They are also present in the blood to enable the bidirectional transference of adipose fat and blood glucose from the liver, and are a major component of human skin oils (Wikipedia). De novo biosynthesis of triglycerides is also known as the phosphatidic acid pathway, and it is mainly associated with the liver and adipose tissue. All membrane-localized enzymes are coloured dark green in the image. First, dihydroxyacetone phosphate (or glycerone phosphate) from glycolysis is used by the cytosolic enzyme glycerol-3-phosphate dehydrogenase [NAD(+)] to synthesize sn-glycerol 3-phosphate. Second, the mitochondrial outer membrane enzyme glycerol-3-phosphate acyltransferase esterifies an acyl-group to the sn-1 position of sn-glycerol 3-phosphate to form 1-acyl-sn-glycerol 3-phosphate (lysophosphatidic acid or LPA). The next three steps are localized to the endoplasmic reticulum membrane. The enzyme 1-acyl-sn-glycerol-3-phosphate acyltransferase converts LPA into phosphatidic acid (1,2-diacyl-sn-glycerol 3-phosphate) by esterifying an acyl-group to the sn-2 position of the glycerol backbone. Next, magnesium-dependent phosphatidate phosphatase catalyzes the conversion of phosphatidic acid into diacylglycerol. Last, the enzyme diacylglycerol O-acyltransferase synthesizes triacylglycerol from diacylglycerol and a fatty acyl-CoA.

## Reactions
1. NADH + Dihydroxyacetone phosphate + Hydrogen Ion => NAD + Glycerol 3-phosphate; catalysed by Glycerol-3-phosphate dehydrogenase [NAD(+)], cytoplasmic (Gpd1)
2. Tetradecanoyl-CoA + Glycerol 3-phosphate => Coenzyme A + LPA(14:0/0:0); catalysed by Glycerol-3-phosphate acyltransferase 1, mitochondrial (Gpam)
3. Transport: LPA(14:0/0:0) [Mitochondrial Outer Membrane] => LPA(14:0/0:0) [Endoplasmic Reticulum Membrane]
4. LPA(14:0/0:0) + Eicosadienoyl-CoA => Coenzyme A + PA(14:0/20:2(11Z,14Z)); catalysed by 1-acyl-sn-glycerol-3-phosphate acyltransferase beta (Agpat2)
5. Water + PA(14:0/20:2(11Z,14Z)) => DG(14:0/20:2(11Z,14Z)/0:0) + Phosphate; catalysed by Phosphatidate phosphatase LPIN1 (Lpin1)
6. Dihomo-gamma-Linolenoyl-CoA + DG(14:0/20:2(11Z,14Z)/0:0) => Coenzyme A + TG(14:0/20:2(11Z,14Z)/20:3(8Z,11Z,14Z)); catalysed by Diacylglycerol O-acyltransferase 1 (Dgat1)

## Linked pathways
Glycolysis via Dihydroxyacetone phosphate

## Proteins
Diacylglycerol O-acyltransferase 1 (Dgat1, Q9Z2A7); Glycerol-3-phosphate acyltransferase 1, mitochondrial (Gpam, Q61586); Phosphatidate phosphatase LPIN1 (Lpin1, Q91ZP3); 1-acyl-sn-glycerol-3-phosphate acyltransferase beta (Agpat2, Q8K3K7); Glycerol-3-phosphate dehydrogenase [NAD(+)], cytoplasmic (Gpd1, P13707)

## Metabolites
Coenzyme A; DG(14:0/20:2(11Z,14Z)/0:0); Dihomo-gamma-Linolenoyl-CoA; Dihydroxyacetone phosphate; Eicosadienoyl-CoA; Glycerol 3-phosphate; Hydrogen Ion; LPA(14:0/0:0); NAD; NADH; PA(14:0/20:2(11Z,14Z)); Phosphate; TG(14:0/20:2(11Z,14Z)/20:3(8Z,11Z,14Z)); Tetradecanoyl-CoA; Water

Pathway: De Novo Triacylglycerol Biosynthesis TG(14:0/20:2(11Z,14Z)/20:3(8Z,11Z,14Z)) (SMP0064219, PW065229)